One subsystem of AGORA2 Streptococcus agalactiae MRI Z1 201, a genome-scale metabolic model of Streptococcus agalactiae MRI Z1 201, version 2.01: 12 reactions and 13 genes.

reaction | equation | compartment | EC | gene rule | PMID
ATP:2-deoxy-5-hydroxymethylcytidine-5-diphosphate phosphotransferase | 2-Deoxy-5-hydroxymethylcytidine-5-diphosphate + ATP <=> 2-Deoxy-5-hydroxymethylcytidine-5-triphosphate + ADP | cytosol | - | ndk [WP_000438313.1] | -
dCMP deaminase irreversible | dCMP + H2O + H+ => dUMP + Ammonium | cytosol | - | SAG0114_RS0105905 | -
5-Nucleotidase (dUMP) | dUMP + H2O => Deoxyuridine + phosphate | cytosol | 3.1.3.5, 3.1.3.89 | SAG0114_RS0106540 | -
dCTP aminohydrolase (dUMP-forming) | dCTP + 2 H2O => dUMP + Ammonium + Diphosphate | cytosol | - | SAG0114_RS0101975 or WP_000526762.1 | -
DUTP Diphosphatase | dUTP + H2O => dUMP + H+ + Diphosphate | cytosol | 3.6.1.-, 3.6.1.23, 3.6.1.9 | (QOR44_RS00815 [WP_000049182.1] or SAG0114_RS0103415) or (WP_000905327.1 or SAG0114_RS0103555) | -
5-Nucleotidase (UMP) | H2O + UMP => phosphate + Uridine | cytosol | 3.1.3.5 | SAG0114_RS0106540 | -
Pyrimidine-Nucleoside Phosphorylase (Uracil) | phosphate + Uridine <=> alpha-D-Ribose 1-phosphate + uracil | cytosol | 2.4.2.2, 2.4.2.3 | SAG0114_RS0104720 or udp [WP_001182060.1] or SAG0114_RS0107620 | -
5-Nucleotidase (dCMP) | dCMP + H2O => Deoxycytidine + phosphate | cytosol | 3.1.3.5, 3.1.3.89 | SAG0114_RS0106540 | -
Deoxycytidine Deaminase | Deoxycytidine + H2O + H+ => Deoxyuridine + Ammonium | cytosol | 3.5.4.5 | (WP_000526762.1 or SAG0114_RS0101975) or SAG0114_RS0104335 | -
5-Nucleotidase (CMP) | CMP + H2O => Cytidine + phosphate | cytosol | 3.1.3.5, 3.1.3.91 | SAG0114_RS0106540 | -
Cytidine Deaminase | Cytidine + H2O + H+ => Ammonium + Uridine | cytosol | 3.5.4.5 | (SAG0114_RS0101975 or WP_000526762.1) or SAG0114_RS0104335 | -
5-Nucleotidase (dTMP) | dTMP + H2O => phosphate + Thymidine | cytosol | 3.1.3.35, 3.1.3.5, 3.1.3.89 | SAG0114_RS0106540 | -

Genes: ndk, SAG0114_RS0101975, WP_000526762.1, SAG0114_RS0104335, SAG0114_RS0105905, QOR44_RS00815, SAG0114_RS0103415, WP_000905327.1, SAG0114_RS0103555, SAG0114_RS0106540, SAG0114_RS0104720, udp, SAG0114_RS0107620

Subsystem: Pyrimidine catabolism